Pathway: Lipopolysaccharide biosynthesis - Escherichia coli O157:H7 Sakai (EHEC)
KEGG pathway ecs00540
Organism: Escherichia coli O157:H7 Sakai (EHEC) (Prokaryotes > Bacteria > Enterobacteria > Escherichia)
Genes are placed on KEGG's reference pathway by orthology. The organism may not use every step.
Class: Metabolism > Glycan biosynthesis and metabolism

[KDO2-lipid A biosynthesis, Raetz pathway, LpxL-LpxM type (module M00060, complete in this genome)]
1) UDP-N-acetyl-alpha-D-glucosamine => UDP-3-O-(3-hydroxytetradecanoyl)-N-acetylglucosamine. (3R)-3-Hydroxytetradecanoyl-[acyl-carrier protein] + UDP-N-acetyl-alpha-D-glucosamine <=> Acyl-carrier protein + UDP-3-O-(3-hydroxytetradecanoyl)-N-acetylglucosamine (R04567, EC 2.3.1.129). Catalysed by UDP-N-acetylglucosamine acyltransferase: lpxA (ECs_0183).
2) UDP-3-O-(3-hydroxytetradecanoyl)-N-acetylglucosamine => UDP-3-O-(3-hydroxytetradecanoyl)-D-glucosamine. UDP-3-O-(3-hydroxytetradecanoyl)-N-acetylglucosamine + H2O <=> UDP-3-O-(3-hydroxytetradecanoyl)-D-glucosamine + Acetate (R04587, EC 3.5.1.108). Catalysed by UDP-3-O-[3-hydroxymyristoyl] N-acetylglucosamine deacetylase: lpxC (ECs_0100).
3) UDP-3-O-(3-hydroxytetradecanoyl)-D-glucosamine => UDP-2,3-bis(3-hydroxytetradecanoyl)glucosamine. UDP-3-O-(3-hydroxytetradecanoyl)-D-glucosamine + (3R)-3-Hydroxytetradecanoyl-[acyl-carrier protein] <=> UDP-2,3-bis(3-hydroxytetradecanoyl)glucosamine + Acyl-carrier protein (R04550, EC 2.3.1.191). Catalysed by UDP-3-O-[3-hydroxymyristoyl] glucosamine N-acyltransferase: lpxD (ECs_0181).
4) UDP-2,3-bis(3-hydroxytetradecanoyl)glucosamine => Lipid X. UDP-2,3-bis(3-hydroxytetradecanoyl)glucosamine + H2O <=> UMP + Lipid X (R04549, EC 3.6.1.54). Catalysed by UDP-2,3-diacylglucosamine hydrolase: lpxH (ECs_0586).
5) UDP-2,3-bis(3-hydroxytetradecanoyl)glucosamine + Lipid X => Lipid A disaccharide. UDP-2,3-bis(3-hydroxytetradecanoyl)glucosamine + Lipid X <=> UDP + Lipid A disaccharide (R04606, EC 2.4.1.182). Catalysed by lipid-A-disaccharide synthase: lpxB (ECs_0184).
6) Lipid A disaccharide => 2,3,2'3'-Tetrakis(3-hydroxytetradecanoyl)-D-glucosaminyl-1,6-beta-D-glucosamine 1,4'-bisphosphate. ATP + Lipid A disaccharide <=> ADP + 2,3,2'3'-Tetrakis(3-hydroxytetradecanoyl)-D-glucosaminyl-1,6-beta-D-glucosamine 1,4'-bisphosphate (R04657, EC 2.7.1.130). Catalysed by tetraacyldisaccharide 4'-kinase: lpxK (ECs_0998).
7) 2,3,2'3'-Tetrakis(3-hydroxytetradecanoyl)-D-glucosaminyl-1,6-beta-D-glucosamine 1,4'-bisphosphate => 3-Deoxy-D-manno-octulosonyl-lipid IV(A). 2,3,2'3'-Tetrakis(3-hydroxytetradecanoyl)-D-glucosaminyl-1,6-beta-D-glucosamine 1,4'-bisphosphate + CMP-3-deoxy-D-manno-octulosonate <=> 3-Deoxy-D-manno-octulosonyl-lipid IV(A) + CMP (R04658, EC 2.4.99.12). Catalysed by 3-deoxy-D-manno-octulosonic-acid transferase: waaA (ECs_4508).
8) 3-Deoxy-D-manno-octulosonyl-lipid IV(A) => KDO2-lipid IVA. 3-Deoxy-D-manno-octulosonyl-lipid IV(A) + CMP-3-deoxy-D-manno-octulosonate <=> KDO2-lipid IVA + CMP (R05074, EC 2.4.99.13). Catalysed by 3-deoxy-D-manno-octulosonic-acid transferase: waaA.
9) KDO2-lipid IVA => Lauroyl-KDO2-lipid IV(A). Dodecanoyl-[acyl-carrier protein] + KDO2-lipid IVA <=> Lauroyl-KDO2-lipid IV(A) + Acyl-carrier protein (R05146, EC 2.3.1.241). Catalysed by Kdo2-lipid IVA lauroyltransferase/acyltransferase: lpxL (ECs_1432).
10) Lauroyl-KDO2-lipid IV(A) => KDO2-lipid A. Tetradecanoyl-[acp] + Lauroyl-KDO2-lipid IV(A) <=> KDO2-lipid A + Acyl-carrier protein (R05075, EC 2.3.1.243). Catalysed by lauroyl-Kdo2-lipid IVA myristoyltransferase: lpxM (ECs_2565), pO157p82.

[Further reactions]
  1-Dephospho-KDO2-lipid A => 1-PEtN-KDO2-lipid A. Phosphatidylethanolamine + 1-Dephospho-KDO2-lipid A <=> Diacylglycerol + 1-PEtN-KDO2-lipid A (R12202, EC 2.7.8.43). Catalysed by lipid A ethanolaminephosphotransferase: eptA (ECs_1317), eptA (ECs_5096).
  4'-Dephosphorylated 1-PEtN-KDO-lipid A => H. pylori KDO-lipid A. 4'-Dephosphorylated 1-PEtN-KDO-lipid A + H2O <=> H. pylori KDO-lipid A + (R)-3-(Tetradecanoyloxy)hexadecanoic acid (R12204, EC 3.1.1.-). Catalysed by lipid A 3-O-deacylase: lpxR (ECs_0814).
  Undecaprenyl phosphate alpha-L-Ara4N + 2,3,2'3'-Tetrakis(3-hydroxytetradecanoyl)-D-glucosaminyl-1,6-beta-D-glucosamine 1,4'-bisphosphate => Lipid IIA. Undecaprenyl phosphate alpha-L-Ara4N + 2,3,2'3'-Tetrakis(3-hydroxytetradecanoyl)-D-glucosaminyl-1,6-beta-D-glucosamine 1,4'-bisphosphate <=> Lipid IIA + di-trans,poly-cis-Undecaprenyl phosphate (R09773, EC 2.4.2.43). Catalysed by 4-amino-4-deoxy-L-arabinose transferase: arnT (ECs_3145).
  Lipid IIA => Lipid IIB. Palmitoylphosphatidylcholine + Lipid IIA <=> 2-Acyl-sn-glycero-3-phosphocholine + Lipid IIB (R12206, EC 2.3.1.251). Catalysed by lipid IVA palmitoyltransferase: pagP (ECs_0661).
  2,3,2'3'-Tetrakis(3-hydroxytetradecanoyl)-D-glucosaminyl-1,6-beta-D-glucosamine 1,4'-bisphosphate => Lipid IVB. Palmitoylphosphatidylcholine + 2,3,2'3'-Tetrakis(3-hydroxytetradecanoyl)-D-glucosaminyl-1,6-beta-D-glucosamine 1,4'-bisphosphate <=> 2-Acyl-sn-glycero-3-phosphocholine + Lipid IVB (R12187, EC 2.3.1.251). Catalysed by lipid IVA palmitoyltransferase: pagP.
  Undecaprenyl phosphate alpha-L-Ara4N + Lipid IVB => Lipid IIB. Undecaprenyl phosphate alpha-L-Ara4N + Lipid IVB <=> Lipid IIB + di-trans,poly-cis-Undecaprenyl phosphate (R12207, EC 2.4.2.43). Catalysed by 4-amino-4-deoxy-L-arabinose transferase: arnT.
  Deacyl-lipid IVA => Deacyl-lipid IVB. Palmitoylphosphatidylcholine + Deacyl-lipid IVA <=> 2-Acyl-sn-glycero-3-phosphocholine + Deacyl-lipid IVB (R12200, EC 2.3.1.251). Catalysed by lipid IVA palmitoyltransferase: pagP.
  KDO2-lipid IVA => (9Z)-Hexadec-9-enoyl-KDO2-lipid IV(A). Hexadecenoyl-[acyl-carrier protein] + KDO2-lipid IVA <=> (9Z)-Hexadec-9-enoyl-KDO2-lipid IV(A) + Acyl-carrier protein (R10906, EC 2.3.1.242). Catalysed by KDO2-lipid IV(A) palmitoleoyltransferase: lpxP (ECs_3258).
  (9Z)-Hexadec-9-enoyl-KDO2-lipid IV(A) => Palmitoleoyl-myristoyl-KDO2-lipid A. Tetradecanoyl-[acp] + (9Z)-Hexadec-9-enoyl-KDO2-lipid IV(A) <=> Palmitoleoyl-myristoyl-KDO2-lipid A + Acyl-carrier protein (R12197, EC 2.3.1.243). Catalysed by lauroyl-Kdo2-lipid IVA myristoyltransferase: lpxM, pO157p82.
  Undecaprenyl phosphate alpha-L-Ara4N + KDO2-lipid A => alpha-Kdo-(2->4)-alpha-Kdo-(2->6)-[4-P-L-Ara4N]-lipid A. KDO2-lipid A + Undecaprenyl phosphate alpha-L-Ara4N <=> alpha-Kdo-(2->4)-alpha-Kdo-(2->6)-[4-P-L-Ara4N]-lipid A + di-trans,poly-cis-Undecaprenyl phosphate (R09781, EC 2.4.2.43). Catalysed by 4-amino-4-deoxy-L-arabinose transferase: arnT.
  KDO2-lipid A => KDO2-lipid A 1-diphosphate. di-trans,poly-cis-Undecaprenyl diphosphate + KDO2-lipid A <=> di-trans,poly-cis-Undecaprenyl phosphate + KDO2-lipid A 1-diphosphate (R11186, EC 2.7.4.29). Catalysed by Kdo2-lipid A phosphotransferase: lpxT (ECs_3066).
  KDO2-lipid A => PEtN-KDO2-lipid A. Phosphatidylethanolamine + KDO2-lipid A <=> 1,2-Diacyl-sn-glycerol + PEtN-KDO2-lipid A (R11204, EC 2.7.8.42). Catalysed by KDO II ethanolaminephosphotransferase: eptB (ECs_4425).
  KDO2-lipid A => KDO2-lipid A 1-(2-aminoethyl diphosphate). Phosphatidylethanolamine + KDO2-lipid A <=> Diacylglycerol + KDO2-lipid A 1-(2-aminoethyl diphosphate) (R11555, EC 2.7.8.43). Catalysed by lipid A ethanolaminephosphotransferase: eptA.
  KDO2-lipid A 1-(2-aminoethyl diphosphate) => KDO2-lipid A 1,4'-bis(2-aminoethyl diphosphate). Phosphatidylethanolamine + KDO2-lipid A 1-(2-aminoethyl diphosphate) <=> Diacylglycerol + KDO2-lipid A 1,4'-bis(2-aminoethyl diphosphate) (R11557, EC 2.7.8.43). Catalysed by lipid A ethanolaminephosphotransferase: eptA.
  KDO2-lipid A => 3'-O-Deacylated KDO2-lipid A. KDO2-lipid A + H2O <=> 3'-O-Deacylated KDO2-lipid A + (R)-3-(Tetradecanoyloxy)tetradecanoic acid (R12196, EC 3.1.1.-). Catalysed by lipid A 3-O-deacylase: lpxR.
  KDO2-lipid A => C16-KDO2-lipid A. Palmitoylphosphatidylcholine + KDO2-lipid A <=> 2-Acyl-sn-glycero-3-phosphocholine + C16-KDO2-lipid A (R12211, EC 2.3.1.251). Catalysed by lipid IVA palmitoyltransferase: pagP.
  Octadecanoyl-[acyl-carrier protein] + H. pylori KDO2-lipid IVA <=> Stearoyl-KDO2-lipid IVA + Acyl-carrier protein (R12193, EC 2.3.1.-). Catalysed by Kdo2-lipid IVA lauroyltransferase/acyltransferase: lpxL.
  3-Deoxy-D-manno-octulosonyl-lipid IV(A) + CMP-3-deoxy-D-manno-octulosonate <=> Di[3-deoxy-D-manno-octulosonyl]-lipid IV(A) + CMP (R06285, EC 2.4.99.13). Catalysed by 3-deoxy-D-manno-octulosonic-acid transferase: waaA.

[Other genes on the map]
  waaC (ECs_4499): heptosyltransferase I [K02841; EC 2.4.99.23]
  waaF (ECs_4498): heptosyltransferase II [K02843; EC 2.4.99.24]
  waaP (ECs_4505): kinase that phosphorylates core heptose of lipopolysaccharide [K02848; EC 2.7.1.235]
  eptC (ECs_4884): LPS heptose I phosphoethanolamine transferase [K19353; EC 2.7.8.-]
  waaQ (ECs_4507): lipopolysaccharide core biosynthesis protein WaaQ [K02849; EC 2.4.99.25]
  pO157p80: RfbU-like protein [K23160]
  waaH (ECs_4493): LPS(HepIII)-glucuronic acid glycosyltransferase [K19354; EC 2.4.1.-]
  waaY (ECs_4503): lipopolysaccharide core biosynthesis protein WaaY [K02850; EC 2.7.1.-]
  waaG (ECs_4506): glucosyltransferase I [K02844; EC 2.4.1.-]
  waaO (ECs_4504): UDP-D-galactose:(glucosyl)lipopolysaccharide-alpha-1,3-D-galactosyltransferase [K03275; EC 2.4.1.-]
  waaR (ECs_4502): lipopolysaccharide 1,2-glucosyltransferase WaaR [K03279; EC 2.4.1.58]
  waaD (ECs_4501): lipopolysaccharide 1,2-N-acetylglucosamine transferase WaaD [K00713; EC 2.4.1.-]
  waaL (ECs_4500): O-antigen ligase [K02847; EC 2.4.99.26]

[Modules complete in this genome]
  KDO2-lipid A biosynthesis, Raetz pathway, LpxL-LpxM type (M00060)
